Prostaglandin biosynthesis in Homo sapiens
Subsystem of Generic genome-scale metabolic model of Homo sapiens (QuantitativeBiology/ai-hackathon-humangem), a genome-scale metabolic model of Homo sapiens. It holds 67 reactions and 48 genes.

1. Arachidonate:oxygen oxidoreductase, EC 1.14.99.1
   arachidonate + 2 O2 -> prostaglandin G2  (endoplasmic reticulum)
   Genes: PTGS2 or PTGS1
   Evidence: PMID 4521806, 4776443
   Rhea 42597, 42596; KEGG R01590; MetaNetX MNXR147374

2. prostaglandin-endoperoxide synthase (prostaglandin G2), EC 1.14.99.1
   H+ + NADPH + prostaglandin G2 -> H2O + NADP+ + prostaglandin H2  (endoplasmic reticulum)
   Genes: PTGS2 or PTGS1
   Evidence: PMID 4514999
   MetaNetX MNXR158406

3. prostaglandin I2 synthase (prostaglandin H2), EC 5.3.99.4
   prostaglandin H2 -> prostaglandin I2  (endoplasmic reticulum)
   Genes: PTGIS
   Evidence: PMID 15115769
   Rhea 23581, 23580; KEGG R02267; MetaNetX MNXR102537

4. prostaglandin I2 hydrolysis
   H2O + prostaglandin I2 -> 6-oxo-prostaglandin F1alpha  (endoplasmic reticulum)
   Evidence: PMID 10534257
   KEGG R03521; MetaNetX MNXR188794

5. thromboxane A synthase (prostaglandin H2), EC 5.3.99.5
   prostaglandin H2 -> thromboxane A2  (endoplasmic reticulum)
   Genes: TBXAS1
   Evidence: PMID 7925341, 11465543
   Rhea 17138, 17137; KEGG R02268; MetaNetX MNXR104981

6. thromboxane A2 hydrolysis
   H2O + thromboxane A2 -> thromboxane B2  (endoplasmic reticulum)
   KEGG R03878; MetaNetX MNXR104982

7. NAD Dependent 11-Hydroxythromboxane B2 Dehydrogenase
   11-dehydro-thromboxane B2 + H+ + NADH <-> NAD+ + thromboxane B2  (cytosol)
   Rhea 52315, 52312; KEGG R05060; MetaNetX MNXR109296

8. prostaglandin I2 hydrolysis
   H2O + prostaglandin I2 -> 6-oxo-prostaglandin F1alpha  (cytosol)
   KEGG R03521; MetaNetX MNXR188794

9. 6-oxo-prostaglandin E1 reduction
   6-oxo-prostaglandin E1 + H+ + NADH <-> 6-oxo-prostaglandin F1alpha + NAD+  (cytosol)
   MetaNetX MNXR205271

10. 6-oxo-prostaglandin F1alpha reduction
   6-oxo-prostaglandin F1alpha + 2 H+ + 2 NADH <-> H2O + 2 NAD+ + prostaglandin F1alpha  (cytosol)

11. scavenger receptor class F (prostaglandin A2), EC 4.2.1.-
   H2O + prostaglandin A2 <-> prostaglandin E2  (cytosol)
   Genes: SCARF2
   Evidence: PMID 10200320, 234423
   Rhea 50539, 50536; KEGG R02583; MetaNetX MNXR103605

12. prostaglandin B2 hydrolysis
   H2O + prostaglandin B2 <-> prostaglandin E2  (cytosol)
   Evidence: PMID 11447235
   MetaNetX MNXR103603

13. prostaglandin-PGE2-glyceryl ester hydrolysis, EC 3.1.-.-
   H2O + prostaglandin-PGE2-glyceryl ester <-> glycerol + H+ + prostaglandin E2  (cytosol)
   Evidence: PMID 11447235

14. prostaglandin-PGE2-1-glyceryl ester hydrolysis, EC 3.1.-.-
   H2O + prostaglandin-PGE2-1-glyceryl ester <-> glycerol + H+ + prostaglandin E2  (cytosol)
   Evidence: PMID 11447235
   MetaNetX MNXR103601

15. prostaglandin-PGE2-3-glyceryl ester hydrolysis, EC 3.1.-.-
   H2O + prostaglandin-PGE2-3-glyceryl ester <-> glycerol + H+ + prostaglandin E2  (cytosol)
   Evidence: PMID 11447235
   MetaNetX MNXR103602

16. fatty acid amide hydrolase (2-arachidonoylglycerol), EC 3.5.1.99
   2-arachidonoylglycerol + H2O <-> arachidonate + glycerol + H+  (cytosol)
   Genes: FAAH
   Evidence: PMID 12023533, 11585048
   Rhea 26132; MetaNetX MNXR103699

17. fatty acylamide amidohydrolase, EC 3.5.1.99
   arachidonate + ethanolamine -> anandamide + H2O  (cytosol)
   Genes: FAAH
   Evidence: PMID 11585048, 12023533, 12060782, 11585048
   Rhea 26136; KEGG R09536; MetaNetX MNXR146276

18. prostaglandin A2 to prostaglandin C2 conversion, EC 5.3.-.-
   prostaglandin A2 <-> prostaglandin C2  (cytosol)
   Evidence: PMID 234423
   Rhea 50543, 50540; KEGG R05056; MetaNetX MNXR103969

19. prostaglandin-A1 Delta-isomerase (prostaglandin B2), EC 5.3.3.9
   prostaglandin B2 <-> prostaglandin C2  (cytosol)
   Evidence: PMID 234423
   Rhea 50547, 50544; KEGG R05057; MetaNetX MNXR103970

20. 15-keto-prostaglandin F2alpha reduction
   15-keto-prostaglandin F2alpha + H+ + NADH <-> NAD+ + prostaglandin F2alpha  (cytosol)
   Genes: HPGD
   KEGG R02683; MetaNetX MNXR189137

21. prostaglandin-F synthase (prostaglandin F2alpha), EC 1.1.1.188
   NAD+ + prostaglandin F2alpha -> H+ + NADH + prostaglandin H2  (cytosol)
   KEGG R02264; MetaNetX MNXR158408

22. prostaglandin E synthase (prostaglandin H2), EC 5.3.99.3
   prostaglandin H2 -> prostaglandin E2  (cytosol)
   Genes: PTGES3 or PTGES2 or PTGES
   Evidence: PMID 10922363
   Rhea 12894, 12893; KEGG R02265; MetaNetX MNXR145967

23. prostaglandin-D synthase (prostaglandin H2), EC 5.3.99.2
   prostaglandin H2 -> prostaglandin D2  (cytosol)
   Genes: PTGDS or HPGDS
   Rhea 10601, 10600; KEGG R02266; MetaNetX MNXR145966

24. aldo-keto reductase (prostaglandin D2), EC 1.1.1.188
   H+ + NADPH + prostaglandin D2 <-> NADP+ + prostaglandin F2alpha  (cytosol)
   Genes: AKR1C3
   Rhea 10143, 10140; KEGG R02684; MetaNetX MNXR189139

25. aldo-keto reductase (prostaglandin F2alpha), EC 1.1.1.188
   NADP+ + prostaglandin F2alpha -> H+ + NADPH + prostaglandin H2  (cytosol)
   Genes: AKR1C3
   Evidence: PMID 12543809, 7948008
   Rhea 45313, 45312; KEGG R02264; MetaNetX MNXR124297

26. thromboxane A synthase (12(S)-HHT), EC 5.3.99.5
   12(S)-HHT + H+ + malonic-dialdehyde <-> prostaglandin H2  (cytosol)
   Genes: TBXAS1
   Evidence: PMID 6812567, 6440597, 11097184, 6440597

27. carbonyl reductase (NADPH) (prostaglandin F2alpha), EC 1.1.1.184, 1.1.1.189
   NADP+ + prostaglandin F2alpha -> H+ + NADPH + prostaglandin E2  (cytosol)
   Genes: DHRS4 or CBR1 or CBR3 or AKR1C3
   Rhea 24509, 24508; KEGG R02581; MetaNetX MNXR190770

28. prostaglandin D2 dehydration (prostaglandin J2)
   prostaglandin D2 -> H2O + prostaglandin J2  (cytosol)
   Evidence: PMID 6578214, 11786541
   Rhea 50557, 50556; KEGG R02801; MetaNetX MNXR188772

29. prostaglandin-F synthase (GSH), EC 1.1.1.188, 2.5.1.18
   GSH + prostaglandin J2 <-> S-(PGJ2)-glutathione  (cytosol)
   Genes: MGST1 or GSTO2 or GSTP1 or MGST2 or GSTZ1 or GSTT2B or GSTM1 or GSTM5 or GSTM3 or MGST3 or PTGES or GSTO1 or HPGDS or GSTM4 or GSTA4 or GSTA3 or GSTA5 or AKR1C3 or GSTK1 or GSTM2 or GSTA1 or GSTA2
   Evidence: PMID 9755286, 9755286
   MetaNetX MNXR103951

30. delta-12-prostaglandin J2 to prostaglandin J2 conversion
   delta-12-prostaglandin J2 <-> prostaglandin J2  (cytosol)
   KEGG R05058; MetaNetX MNXR195558

31. 15-deoxy-prostaglandin J2 hydrolysis
   15-deoxy-prostaglandin J2 + H2O <-> prostaglandin J2  (cytosol)
   Evidence: PMID 10200320, 8521498, 11786541
   MetaNetX MNXR103607

32. prostaglandin D2 dehydration (15-deoxy-delta-12,14-PGD2)
   prostaglandin D2 -> 15-deoxy-delta-12,14-PGD2 + H2O  (cytosol)
   Evidence: PMID 8521498, 11786541, 34620168
   MetaNetX MNXR103895

33. 15-dehydro-prostaglandin D2 reduction
   15-dehydro-prostaglandin D2 + H+ + NADPH <-> NADP+ + prostaglandin D2  (cytosol)
   Rhea 20744; KEGG R02800; MetaNetX MNXR107732

34. 9-deoxy-delta12-PGD2 hydrolysis
   9-deoxy-delta12-PGD2 + H2O <-> 2 H+ + prostaglandin D2  (cytosol)
   Evidence: PMID 9755286
   MetaNetX MNXR103953

35. prostaglandin D2 dehydration (prostaglandin J2)
   prostaglandin D2 -> H2O + prostaglandin J2  (endoplasmic reticulum)
   Evidence: PMID 6578214, 11786541
   Rhea 50557, 50556; KEGG R02801; MetaNetX MNXR188772

36. prostaglandin D2 dehydration (delta-12-prostaglandin J2)
   prostaglandin D2 -> delta-12-prostaglandin J2 + H2O  (endoplasmic reticulum)
   Evidence: PMID 6578214, 11786541
   MetaNetX MNXR103947

37. 13,14-dihydro-15-keto-PGD2 to 15-dehydro-prostaglandin D2 conversion
   13,14-dihydro-15-keto-PGD2 <-> 15-dehydro-prostaglandin D2 + 2 H+  (cytosol)

38. 15-hydroxyprostaglandin dehydrogenase (15-oxo-prostaglandin E2-glyceryl ester), EC 1.1.1.141
   15-oxo-prostaglandin E2-glyceryl ester + H+ + NADPH <-> NADP+ + prostaglandin-PGE2-glyceryl ester  (cytosol)
   Genes: HPGD

39. prostaglandin-PGB2-glyceryl ester hydrolysis
   H2O + prostaglandin-PGB2-glyceryl ester <-> prostaglandin-PGE2-glyceryl ester  (cytosol)
   Evidence: PMID 11447235
   MetaNetX MNXR103604

40. phosphatidate phosphatase (1-lyso-2-arachidonoyl-phosphatidate), EC 3.1.3.4
   1-lyso-2-arachidonoyl-phosphatidate + H2O <-> 2-arachidonoylglycerol + Pi  (cytosol)
   Genes: PLPP1 or LPIN2 or PLPPR2 or PLPPR4 or PLPPR3 or LPIN3 or LPIN1 or PLPP2 or PLPP5 or PLPP3 or PLPP4
   Evidence: PMID 11641243
   MetaNetX MNXR103600

41. prostaglandin-endoperoxide synthase (2-arachidonoylglycerol), EC 1.14.99.1
   2-arachidonoylglycerol + O2 -> 12-hydroperoxyeicosatetraenoate-glyceryl-ester  (cytosol)
   Genes: PTGS2 or PTGS1
   Evidence: PMID 12244105
   MetaNetX MNXR103599

42. 8-peroxy-(5Z,9E,11Z,14Z)... to 5,9-cyclo-6,8-cycloperoxy-12... conversion
   8-peroxy-(5Z,9E,11Z,14Z)-eicosatetraenoate + ascorbate + O2 -> 5,9-cyclo-6,8-cycloperoxy-12-hydroperoxy-(10E,14Z)-eicosadienoate + monodehydroascorbate  (cytosol)
   Evidence: PMID 2123555

43. 5,9-cyclo-6,8-cycloperoxy-12... to 5,9-cyclo-6,8,12-trihydroxy... conversion
   5,9-cyclo-6,8-cycloperoxy-12-hydroperoxy-(10E,14Z)-eicosadienoate + 2 ascorbate -> 5,9-cyclo-6,8,12-trihydroxy-(10E,14Z)-eicosadienoic acid + 2 dehydroascorbic acid + H2O  (cytosol)
   Evidence: PMID 2123555

44. 9-peroxy-(5Z,7E,11Z,14Z)... to 9,11-cycloperoxy-5-hydroperoxy... conversion
   9-peroxy-(5Z,7E,11Z,14Z)-eicosatetraenoate + ascorbate + O2 -> 9,11-cycloperoxy-5-hydroperoxy-(6E,14Z)-eicosadienoate + monodehydroascorbate  (cytosol)
   Evidence: PMID 2123555

45. 9,11-cycloperoxy-5-hydroperoxy... to 5,9,11-trihydroxyprosta... conversion
   9,11-cycloperoxy-5-hydroperoxy-(6E,14Z)-eicosadienoate + 2 ascorbate -> 5,9,11-trihydroxyprosta-(6E,14Z)-dien-1-oate + 2 dehydroascorbic acid + H2O  (cytosol)
   Evidence: PMID 2123555

46. 11-peroxy-(5Z,8Z,12E,14Z)... to 9,11-cycloperoxy-15... conversion
   11-peroxy-(5Z,8Z,12E,14Z)-eicosatetraenoate + ascorbate + O2 -> 9,11-cycloperoxy-15-hydroperoxy-(5Z,13E)-eicosadienoate + monodehydroascorbate  (cytosol)
   Evidence: PMID 2123555

47. 9,11,15-trihydroxyprosta-(5Z,13E)-dien-1-oate hydrolysis
   9,11,15-trihydroxyprosta-(5Z,13E)-dien-1-oate + H2O <-> 9,11-cycloperoxy-15-hydroperoxy-(5Z,13E)-eicosadienoate + 4 H+  (cytosol)
   Evidence: PMID 2123555

48. 12-peroxy-(5Z,8Z,10E,14Z)... to 11,15-cyclo-12,14-cycloperoxy... conversion
   12-peroxy-(5Z,8Z,10E,14Z)-eicosatetraenoate + ascorbate + O2 -> 11,15-cyclo-12,14-cycloperoxy-8-hydroperoxy-(5Z,9E)-eicosadienoate + monodehydroascorbate  (cytosol)
   Evidence: PMID 2123555

49. 11,15-cyclo-12,14-cycloperoxy... to 11,15-cyclo-8,12,14-trihydroxy... conversion
   11,15-cyclo-12,14-cycloperoxy-8-hydroperoxy-(5Z,9E)-eicosadienoate + 4 H+ <-> 11,15-cyclo-8,12,14-trihydroxy-(5Z,9E)-eicosadienoic acid + H2O  (cytosol)
   Evidence: PMID 2123555

50. glutathione transferase (GSH), EC 2.5.1.18
   GSH + prostaglandin A2 <-> S-(PGA2)-glutathione  (cytosol)
   Genes: MGST1 or GSTO2 or GSTP1 or MGST2 or GSTZ1 or GSTT2B or GSTM1 or GSTM5 or GSTM3 or MGST3 or PTGES or GSTO1 or HPGDS or GSTM4 or GSTA4 or GSTA3 or GSTA5 or GSTK1 or GSTM2 or GSTA1 or GSTA2
   Evidence: PMID 9755286
   MetaNetX MNXR103959

51. 15-deoxy-delta-12,14-PGJ2 hydrolysis
   15-deoxy-delta-12,14-PGJ2 + H2O <-> delta-12-prostaglandin J2  (cytosol)
   KEGG R07067; MetaNetX MNXR195560

52. 15-deoxy-prostaglandin J2 hydrolysis
   15-deoxy-prostaglandin J2 + H2O <-> delta-12-prostaglandin J2  (cytosol)
   Evidence: PMID 11786541, 8521498, 11786541, 8521498
   MetaNetX MNXR195560

53. glutathione transferase (delta-12-prostaglandin J2), EC 2.5.1.18
   delta-12-prostaglandin J2 + GSH <-> S-(9-deoxy-delta9,12-PGD2)-glutathione  (cytosol)
   Genes: MGST1 or GSTO2 or GSTP1 or MGST2 or GSTZ1 or GSTT2B or GSTM1 or GSTM5 or GSTM3 or MGST3 or PTGES or GSTO1 or HPGDS or GSTM4 or GSTA4 or GSTA3 or GSTA5 or GSTK1 or GSTM2 or GSTA1 or GSTA2
   Evidence: PMID 9755286
   MetaNetX MNXR103952

54. aldo-keto reductase (S-(9-deoxy-delta9,12-PGD2)-glutathione), EC 1.1.1.188
   H+ + NADPH + S-(9-deoxy-delta9,12-PGD2)-glutathione <-> NADP+ + S-(11-OH-9-deoxy-delta9,12-PGD2)-glutathione  (cytosol)
   Genes: AKR1C3
   Evidence: PMID 9755286
   MetaNetX MNXR103954

55. glutathione transferase (9-deoxy-delta12-PGD2), EC 2.5.1.18
   9-deoxy-delta12-PGD2 + GSH <-> S-(9-deoxy-delta12-PGD2)-glutathione  (cytosol)
   Genes: MGST1 or GSTO2 or GSTP1 or MGST2 or GSTZ1 or GSTT2B or GSTM1 or GSTM5 or GSTM3 or MGST3 or PTGES or GSTO1 or HPGDS or GSTM4 or GSTA4 or GSTA3 or GSTA5 or GSTK1 or GSTM2 or GSTA1 or GSTA2
   Evidence: PMID 9755286
   MetaNetX MNXR103950

56. aldo-keto reductase (S-(9-deoxy-delta12-PGD2)-glutathione), EC 1.1.1.188
   H+ + NADPH + S-(9-deoxy-delta12-PGD2)-glutathione <-> NADP+ + S-(11-hydroxy-9-deoxy-delta12-PGD2)-glutathione  (cytosol)
   Genes: AKR1C3
   Evidence: PMID 9755286
   MetaNetX MNXR103955

57. arachidonate 15-lipoxygenase (dihomo-gamma-linolenate), EC 1.13.11.33
   dihomo-gamma-linolenate + O2 -> 15-HpETrE  (cytosol)
   Genes: ALOX15 or ALOX15B
   MetaNetX MNXR198399

58. 15(S)-HETrE hydrolysis
   15(S)-HETrE + H2O <-> 15-HpETrE + 2 H+  (cytosol)
   Evidence: PMID 10617998, 1329675
   MetaNetX MNXR103972

59. prostaglandin-endoperoxide synthase (dihomo-gamma-linolenate), EC 1.14.99.1
   dihomo-gamma-linolenate + 2 O2 -> prostaglandin G1  (cytosol)
   Genes: PTGS2 or PTGS1
   Evidence: PMID 9115911, 9732298

60. prostaglandin-endoperoxide synthase (prostaglandin G1), EC 1.14.99.1
   H+ + NADPH + prostaglandin G1 -> H2O + NADP+ + prostaglandin H1  (cytosol)
   Genes: PTGS2 or PTGS1

61. prostaglandin-E synthase (prostaglandin E1), EC 5.3.99.3
   prostaglandin E1 <-> prostaglandin H1  (cytosol)
   Genes: PTGES3 or PTGES2 or PTGES
   Evidence: PMID 9732298, 9115911
   Rhea 50439, 50436; MetaNetX MNXR103985

62. prostaglandin-endoperoxide synthase (dihomo-gamma-linolenate), EC 1.14.99.1
   dihomo-gamma-linolenate + 2 O2 -> prostaglandin G1  (endoplasmic reticulum)
   Genes: PTGS2 or PTGS1
   Evidence: PMID 9115911, 9732298

63. prostaglandin-endoperoxide synthase (prostaglandin G1), EC 1.14.99.1
   H+ + NADPH + prostaglandin G1 -> H2O + NADP+ + prostaglandin H1  (endoplasmic reticulum)
   Genes: PTGS2 or PTGS1

64. scavenger receptor class F (prostaglandin A1), EC 4.2.1.-
   H2O + prostaglandin A1 <-> prostaglandin E1  (cytosol)
   Genes: SCARF2
   Evidence: PMID 234423
   Rhea 50551, 50548; MetaNetX MNXR103971

65. glutathione transferase (GSH), EC 2.5.1.18
   GSH + prostaglandin A1 <-> S-(PGA1)-glutathione  (cytosol)
   Genes: MGST1 or GSTO2 or GSTP1 or MGST2 or GSTZ1 or GSTT2B or GSTM1 or GSTM5 or GSTM3 or MGST3 or PTGES or GSTO1 or HPGDS or GSTM4 or GSTA4 or GSTA3 or GSTA5 or GSTK1 or GSTM2 or GSTA1 or GSTA2
   Evidence: PMID 9755286
   MetaNetX MNXR103961

66. prostaglandin-A1 Delta-isomerase (prostaglandin A1), EC 5.3.3.9
   prostaglandin A1 <-> prostaglandin C1  (cytosol)
   Evidence: PMID 234423
   Rhea 10463, 10460; KEGG R04565; MetaNetX MNXR192033

67. prostaglandin-A1 Delta-isomerase (prostaglandin B1), EC 5.3.3.9
   prostaglandin B1 <-> prostaglandin C1  (cytosol)
   Evidence: PMID 234423
   Rhea 50555, 50552; MetaNetX MNXR103968